One subsystem of results_no_weight_file (opencobra/cobratoolbox), a genome-scale metabolic model of Escherichia coli str. K-12 substr. MG1655: 24 reactions.
The model file names no subsystems; reactions are grouped by the subsystem or pathway that their identifiers have in BiGG, VMH, KEGG or MetaCyc, so a group may be only a fragment of its pathway.

- Chondroitin <=> Dermatan in the cytosol. Chondroitin-D-glucuronate 5-epimerase, no gene assigned.
- Protein serine + UDP-xylose <=> UDP + (Xyl)1(Ser)1 in the cytosol. R05925, no gene assigned.
- UDP-galactose + (Xyl)1(Ser)1 <=> UDP + (Gal)1(Xyl)1(Ser)1 in the cytosol. R05926, no gene assigned.
- UDP-galactose + (Gal)1(Xyl)1(Ser)1 <=> UDP + (Gal)2(Xyl)1(Ser)1 in the cytosol. R05927, no gene assigned.
- (Gal)2(Xyl)1(Ser)1 + UDPglucuronate <=> UDP + (Gal)2(GlcA)1(Xyl)1(Ser)1 in the cytosol. R05928, no gene assigned.
- UDP-N-acetyl-D-galactosamine + (Gal)2(GlcA)1(Xyl)1(Ser)1 <=> UDP + (Gal)2(GalNAc)1(GlcA)1(Xyl)1(Ser)1 in the cytosol. R05929, no gene assigned.
- UDPglucuronate + (Gal)2(GalNAc)1(GlcA)1(Xyl)1(Ser)1 <=> UDP + (Gal)2(GalNAc)1(GlcA)2(Xyl)1(Ser)1 in the cytosol. R05931, no gene assigned.
- UDP-N-acetyl-D-galactosamine + (Gal)2(GalNAc)1(GlcA)2(Xyl)1(Ser)1 <=> UDP + (Gal)2(GalNAc)2(GlcA)2(Xyl)1(Ser)1 in the cytosol. R05932, no gene assigned.
- Chondroitin <=> Dermatan in the extracellular space. Chondroitin-D-glucuronate 5-epimerase, no gene assigned.
- Protein serine + UDP-xylose <=> UDP + (Xyl)1(Ser)1 in the extracellular space. R05925_e, no gene assigned.
- UDP-galactose + (Xyl)1(Ser)1 <=> UDP + (Gal)1(Xyl)1(Ser)1 in the extracellular space. R05926_e, no gene assigned.
- UDP-galactose + (Gal)1(Xyl)1(Ser)1 <=> UDP + (Gal)2(Xyl)1(Ser)1 in the extracellular space. R05927_e, no gene assigned.
- (Gal)2(Xyl)1(Ser)1 + UDPglucuronate <=> UDP + (Gal)2(GlcA)1(Xyl)1(Ser)1 in the extracellular space. R05928_e, no gene assigned.
- UDP-N-acetyl-D-galactosamine + (Gal)2(GlcA)1(Xyl)1(Ser)1 <=> UDP + (Gal)2(GalNAc)1(GlcA)1(Xyl)1(Ser)1 in the extracellular space. R05929_e, no gene assigned.
- UDPglucuronate + (Gal)2(GalNAc)1(GlcA)1(Xyl)1(Ser)1 <=> UDP + (Gal)2(GalNAc)1(GlcA)2(Xyl)1(Ser)1 in the extracellular space. R05931_e, no gene assigned.
- UDP-N-acetyl-D-galactosamine + (Gal)2(GalNAc)1(GlcA)2(Xyl)1(Ser)1 <=> UDP + (Gal)2(GalNAc)2(GlcA)2(Xyl)1(Ser)1 in the extracellular space. R05932_e, no gene assigned.
- Chondroitin <=> Dermatan in the periplasm. Chondroitin-D-glucuronate 5-epimerase, no gene assigned.
- Protein serine + UDP-xylose <=> UDP + (Xyl)1(Ser)1 in the periplasm. R05925_p, no gene assigned.
- UDP-galactose + (Xyl)1(Ser)1 <=> UDP + (Gal)1(Xyl)1(Ser)1 in the periplasm. R05926_p, no gene assigned.
- UDP-galactose + (Gal)1(Xyl)1(Ser)1 <=> UDP + (Gal)2(Xyl)1(Ser)1 in the periplasm. R05927_p, no gene assigned.
- (Gal)2(Xyl)1(Ser)1 + UDPglucuronate <=> UDP + (Gal)2(GlcA)1(Xyl)1(Ser)1 in the periplasm. R05928_p, no gene assigned.
- UDP-N-acetyl-D-galactosamine + (Gal)2(GlcA)1(Xyl)1(Ser)1 <=> UDP + (Gal)2(GalNAc)1(GlcA)1(Xyl)1(Ser)1 in the periplasm. R05929_p, no gene assigned.
- UDPglucuronate + (Gal)2(GalNAc)1(GlcA)1(Xyl)1(Ser)1 <=> UDP + (Gal)2(GalNAc)1(GlcA)2(Xyl)1(Ser)1 in the periplasm. R05931_p, no gene assigned.
- UDP-N-acetyl-D-galactosamine + (Gal)2(GalNAc)1(GlcA)2(Xyl)1(Ser)1 <=> UDP + (Gal)2(GalNAc)2(GlcA)2(Xyl)1(Ser)1 in the periplasm. R05932_p, no gene assigned.

Subsystem: Glycosaminoglycan biosynthesis - chondroitin sulfate / dermatan sulfate